Pathway: Metabolic pathways - Streptomyces fungicidicus (part 7 of 9)
KEGG pathway sfug01100
Organism: Streptomyces fungicidicus (Prokaryotes > Bacteria > Actinomycetota > Streptomyces)
The steps and any description are KEGG's general ones. This genome's genes are matched to them by orthology.
Only part of this genome's gene assignments is listed here.

Further reactions:
- 2-Methylprop-2-enoyl-CoA <=> (S)-3-Hydroxyisobutyryl-CoA. 2-Methylprop-2-enoyl-CoA + H2O <=> (S)-3-Hydroxyisobutyryl-CoA (R04224, EC 4.2.1.17). Catalysed by enoyl-CoA hydratase: CNQ36_24895; 3-hydroxyacyl-CoA dehydrogenase / enoyl-CoA hydratase / 3-hydroxybutyryl-CoA epimerase: CNQ36_01145, CNQ36_30880.
- (S)-3-Hydroxyisobutyrate <=> (S)-Methylmalonate semialdehyde. (S)-3-Hydroxyisobutyrate + NAD+ <=> (S)-Methylmalonate semialdehyde + NADH + H+ (R05066, EC 1.1.1.31). Catalysed by 3-hydroxyisobutyrate dehydrogenase: CNQ36_04100.
- (S)-Methylmalonate semialdehyde <=> Propanoyl-CoA. (S)-Methylmalonate semialdehyde + CoA + NAD+ <=> Propanoyl-CoA + CO2 + NADH + H+ (R00935, EC 1.2.1.27). Catalysed by malonate-semialdehyde dehydrogenase (acetylating) / methylmalonate-semialdehyde dehydrogenase: mmsA.
- (S)-Methylmalonate semialdehyde <=> Methylmalonate. (S)-Methylmalonate semialdehyde + NAD+ + H2O <=> Methylmalonate + NADH + H+ (R03869, EC 1.2.1.3). Catalysed by aldehyde dehydrogenase (NAD+): CNQ36_07215, CNQ36_19360, CNQ36_22155.
- (S)-Methylmalonate semialdehyde <=> L-3-Aminoisobutanoate. L-3-Aminoisobutanoate + 2-Oxoglutarate <=> (S)-Methylmalonate semialdehyde + L-Glutamate (R04188, EC 2.6.1.22). Catalysed by 4-aminobutyrate aminotransferase / (S)-3-amino-2-methylpropionate transaminase / 5-aminovalerate transaminase: gabT.
- 2-Methylpropanoyl-CoA <=> [Dihydrolipoyllysine-residue (2-methylpropanoyl)transferase] S-(2-methylpropanoyl)dihydrolipoyllysine. 2-Methylpropanoyl-CoA + Enzyme N6-(dihydrolipoyl)lysine <=> CoA + [Dihydrolipoyllysine-residue (2-methylpropanoyl)transferase] S-(2-methylpropanoyl)dihydrolipoyllysine (R02662, EC 2.3.1.168). Catalysed by 2-oxoisovalerate dehydrogenase E2 component (dihydrolipoyl transacylase): CNQ36_17805, CNQ36_17870.
- Phenylpyruvate <=> 2-Hydroxyphenylacetate. Phenylpyruvate + Oxygen <=> 2-Hydroxyphenylacetate + CO2 (R01372, EC 1.13.11.27). Catalysed by 4-hydroxyphenylpyruvate dioxygenase: hppD.
- 2-Phenylacetamide <=> Phenylacetic acid. 2-Phenylacetamide + H2O <=> Phenylacetic acid + Ammonia (R02540, EC 3.5.1.4). Catalysed by amidase: CNQ36_18995, CNQ36_20600, CNQ36_23195.
- 2,5-Dihydroxybenzoate <=> Maleylpyruvate. 2,5-Dihydroxybenzoate + Oxygen <=> Maleylpyruvate (R02656, EC 1.13.11.4). Catalysed by gentisate 1,2-dioxygenase: CNQ36_01995.
- Maleylpyruvate <=> 3-Fumarylpyruvate (R03868, EC 5.2.1.4). Catalysed by maleylpyruvate isomerase: CNQ36_01985, CNQ36_08560.
- 3-Fumarylpyruvate <=> Fumarate + Pyruvate. 3-Fumarylpyruvate + H2O <=> Fumarate + Pyruvate (R01085, EC 3.7.1.5). Catalysed by acylpyruvate hydrolase: CNQ36_01990.
- L-Phenylalanine <=> 2-Phenylacetamide. L-Phenylalanine + Oxygen <=> 2-Phenylacetamide + CO2 (R00698, EC 1.11.1.21). Catalysed by catalase-peroxidase: katG (CNQ36_32775).
- L-Tyrosine + 3,4-Dihydroxy-L-phenylalanine <=> Dopaquinone. 3,4-Dihydroxy-L-phenylalanine + L-Tyrosine + Oxygen <=> Dopaquinone + 3,4-Dihydroxy-L-phenylalanine + H2O (R02078, EC 1.14.18.1). Catalysed by tyrosinase: CNQ36_12290.
- 3-(4-Hydroxyphenyl)pyruvate <=> (S)-4-Hydroxymandelate. 3-(4-Hydroxyphenyl)pyruvate + Oxygen <=> (S)-4-Hydroxymandelate + CO2 (R06632, EC 1.13.11.46). Catalysed by 4-hydroxymandelate synthase: hppD (CNQ36_25575).
- (S)-4-Hydroxymandelate <=> 4-Hydroxyphenylglyoxylate. (S)-4-Hydroxymandelate + Oxygen <=> 4-Hydroxyphenylglyoxylate + Hydrogen peroxide (R06633, EC 1.1.3.46). Catalysed by 4-hydroxymandelate oxidase: CNQ36_25595.
- 4-Hydroxyphenylglyoxylate <=> L-4-Hydroxyphenylglycine. 4-Hydroxyphenylglyoxylate + L-Tyrosine <=> L-4-Hydroxyphenylglycine + 3-(4-Hydroxyphenyl)pyruvate (R06626, EC 2.6.1.103). Catalysed by (S)-3,5-dihydroxyphenylglycine transaminase: CNQ36_25595.
- Mandelonitrile <=> Prunasin. Prunasin + H2O <=> Mandelonitrile + D-Glucose (R02558, EC 3.2.1.21). Catalysed by beta-glucosidase: CNQ36_28425; beta-glucosidase: CNQ36_00430, CNQ36_02080, CNQ36_03575, CNQ36_11490, CNQ36_12730, CNQ36_30235.
- Prunasin <=> Amygdalin. Prunasin + D-Glucose <=> Amygdalin + H2O (R02985, EC 3.2.1.21). Catalysed by beta-glucosidase: CNQ36_28425; beta-glucosidase: CNQ36_00430, CNQ36_02080, CNQ36_03575, CNQ36_11490, CNQ36_12730, CNQ36_30235.
- Quercetin <=> Isoquercitrin. Isoquercitrin + H2O <=> Quercetin + beta-D-Glucose (R13065, EC 3.2.1.21). Catalysed by beta-glucosidase: CNQ36_28425; beta-glucosidase: CNQ36_00430, CNQ36_02080, CNQ36_03575, CNQ36_11490, CNQ36_12730, CNQ36_30235.
- 4-Coumaryl alcohol <=> p-Hydroxyphenyl lignin (R04007, EC 1.11.1.21). Catalysed by catalase-peroxidase: katG.
- Coniferyl alcohol <=> Guaiacyl lignin (R02596, EC 1.11.1.21). Catalysed by catalase-peroxidase: katG.
- Sinapyl alcohol <=> Syringyl lignin (R03919, EC 1.11.1.21). Catalysed by catalase-peroxidase: katG.
- Itaconate <=> Itaconyl-CoA. ATP + Itaconate + CoA <=> ADP + Orthophosphate + Itaconyl-CoA (R02404, EC 6.2.1.5). Catalysed by succinyl-CoA synthetase alpha subunit: CNQ36_21680, CNQ36_27665, CNQ36_30185; succinyl-CoA synthetase beta subunit: CNQ36_21675, CNQ36_27660, CNQ36_30180.
- Itaconate <=> Itaconyl-CoA. Succinyl-CoA + Itaconate <=> Succinate + Itaconyl-CoA (R02407, EC 2.8.3.-). Catalysed by itaconate CoA-transferase: CNQ36_03085.
- 2-Deoxy-5-keto-D-gluconic acid 6-phosphate <=> 2-Deoxy-5-keto-D-gluconic acid. 2-Deoxy-5-keto-D-gluconic acid + ATP <=> 2-Deoxy-5-keto-D-gluconic acid 6-phosphate + ADP (R05661, EC 2.7.1.92). Catalysed by 5-dehydro-2-deoxygluconokinase: iolC (CNQ36_03800).
- D-Fructose 6-phosphate <=> D-Fructose 1,6-bisphosphate. Diphosphate + D-Fructose 6-phosphate <=> Orthophosphate + D-Fructose 1,6-bisphosphate (R00764, EC 2.7.1.90). Catalysed by ATP-dependent phosphofructokinase / diphosphate-dependent phosphofructokinase: CNQ36_04715, CNQ36_24730.
- D-Ribulose 5-phosphate <=> D-Ribitol 5-phosphate. D-Ribitol 5-phosphate + NADP+ <=> D-Ribulose 5-phosphate + NADPH + H+ (R01525, EC 1.1.1.405). Catalysed by ribitol-5-phosphate 2-dehydrogenase (NADP+) / D-ribitol-5-phosphate cytidylyltransferase: CNQ36_11780.
- GTP <=> Guanosine 3'-diphosphate 5'-triphosphate. ATP + GTP <=> AMP + Guanosine 3'-diphosphate 5'-triphosphate (R00429, EC 2.7.6.5). Catalysed by GTP diphosphokinase / guanosine-3',5'-bis(diphosphate) 3'-diphosphatase: CNQ36_06075, CNQ36_28925.
- Guanosine 3'-diphosphate 5'-triphosphate <=> Guanosine 3',5'-bis(diphosphate). Guanosine 3'-diphosphate 5'-triphosphate + H2O <=> Guanosine 3',5'-bis(diphosphate) + Orthophosphate (R03409, EC 3.6.1.11, 3.6.1.40). Catalysed by exopolyphosphatase / guanosine-5'-triphosphate,3'-diphosphate pyrophosphatase: CNQ36_02670, CNQ36_14130, CNQ36_19660.
- Guanosine 3',5'-bis(diphosphate) <=> GDP. Guanosine 3',5'-bis(diphosphate) + H2O <=> GDP + Diphosphate (R00336, EC 3.1.7.2). Catalysed by GTP diphosphokinase / guanosine-3',5'-bis(diphosphate) 3'-diphosphatase: CNQ36_06075, CNQ36_28925.
- GDP <=> GTP. GTP + Pyruvate <=> GDP + Phosphoenolpyruvate (R00430, EC 2.7.1.40). Catalysed by pyruvate kinase: pyk.
- GTP <=> 3',5'-Cyclic GMP. GTP <=> 3',5'-Cyclic GMP + Diphosphate (R00434, EC 4.6.1.1). Catalysed by adenylate cyclase: CNQ36_22230.
- Guanine <=> GMP. GMP + Diphosphate <=> Guanine + 5-Phospho-alpha-D-ribose 1-diphosphate (R01229, EC 2.4.2.8). Catalysed by hypoxanthine phosphoribosyltransferase: hpt (CNQ36_19420).
- Xanthine <=> Xanthosine 5'-phosphate. Xanthosine 5'-phosphate + Diphosphate <=> Xanthine + 5-Phospho-alpha-D-ribose 1-diphosphate (R02142, EC 2.4.2.8). Catalysed by hypoxanthine phosphoribosyltransferase: hpt.
- Xanthosine 5'-phosphate <=> Xanthosine. Xanthosine 5'-phosphate + H2O <=> Xanthosine + Orthophosphate (R02719, EC 3.1.3.5). Catalysed by 5'-nucleotidase: CNQ36_16155; 5'-nucleotidase: CNQ36_12920.
- Xanthosine <=> Xanthine. Xanthosine + Orthophosphate <=> Xanthine + alpha-D-Ribose 1-phosphate (R02297, EC 2.4.2.1). Catalysed by purine-nucleoside phosphorylase: CNQ36_22175.
- dGTP <=> dGMP. dGTP + H2O <=> dGMP + Diphosphate (R01855, EC 3.6.1.-). Catalysed by XTP/dITP diphosphohydrolase: rdgB (CNQ36_13150).
- dGTP <=> Deoxyguanosine. dGTP + H2O <=> Deoxyguanosine + Triphosphate (R01856, EC 3.1.5.1). Catalysed by dGTPase: CNQ36_11240.
- Deoxyguanosine <=> dGMP. dGMP + H2O <=> Deoxyguanosine + Orthophosphate (R01968, EC 3.1.3.5). Catalysed by 5'-nucleotidase: CNQ36_16155; 5'-nucleotidase: CNQ36_12920.
- Deoxyguanosine <=> Guanine. Deoxyguanosine + Orthophosphate <=> Guanine + 2-Deoxy-D-ribose 1-phosphate (R01969, EC 2.4.2.1). Catalysed by purine-nucleoside phosphorylase: CNQ36_22175.
- Dihydrofolate <=> Folate. Dihydrofolate + NAD+ <=> Folate + NADH + H+ (R02235, EC 1.5.1.3). Catalysed by dihydrofolate reductase: CNQ36_33240.
- Folate <=> Tetrahydrofolate. Tetrahydrofolate + 2 NAD+ <=> Folate + 2 NADH + 2 H+ (R00937, EC 1.5.1.3). Catalysed by dihydrofolate reductase: CNQ36_33240.
- Tetrahydrofolate <=> 10-Formyltetrahydrofolate. 10-Formyltetrahydrofolate + H2O <=> Formate + Tetrahydrofolate (R00944, EC 3.5.1.10). Catalysed by formyltetrahydrofolate deformylase: purU (CNQ36_15130).
- Folinic acid <=> 5,10-Methenyltetrahydrofolate. ATP + Folinic acid + H+ <=> ADP + Orthophosphate + 5,10-Methenyltetrahydrofolate (R02301, EC 6.3.3.2). Catalysed by 5-formyltetrahydrofolate cyclo-ligase: CNQ36_14575, CNQ36_24150.
- Tetrahydrofolate <=> 10-Formyltetrahydrofolate. L-Methionyl-tRNA + 10-Formyltetrahydrofolate <=> Tetrahydrofolate + N-Formylmethionyl-tRNA (R03940, EC 2.1.2.9). Catalysed by methionyl-tRNA formyltransferase: CNQ36_05880.
- Tetrahydrofolate <=> 5,10-Methenyltetrahydrofolate. 5'-Phosphoribosylglycinamide + 5,10-Methenyltetrahydrofolate + H2O <=> 5'-Phosphoribosyl-N-formylglycinamide + Tetrahydrofolate (R04326, EC 2.1.2.2). Catalysed by phosphoribosylglycinamide formyltransferase 1: CNQ36_21700.
- Folate <=> Tetrahydrofolate. Tetrahydrofolate + 2 NADP+ <=> Folate + 2 NADPH + 2 H+ (R00940, EC 1.5.1.3). Catalysed by dihydrofolate reductase: CNQ36_33240.
- Dihydrofolate <=> Folate. Dihydrofolate + NADP+ <=> Folate + NADPH + H+ (R02236, EC 1.5.1.3). Catalysed by dihydrofolate reductase: CNQ36_33240.
- Thiosulfate <=> Sulfite. Thiosulfate + Cyanide ion <=> Sulfite + Thiocyanate (R01931, EC 2.8.1.1). Catalysed by thiosulfate/3-mercaptopyruvate sulfurtransferase: CNQ36_16070, CNQ36_29215.
- Adenylyl sulfate <=> P1,P4-Bis(5'-adenosyl)tetraphosphate. Adenylyl sulfate + ATP <=> Sulfate + P1,P4-Bis(5'-adenosyl)tetraphosphate (R01618, EC 2.7.7.53). Catalysed by ATP adenylyltransferase: CNQ36_06165, CNQ36_16675.
- AMP <=> Adenosine. ATP + Adenosine <=> ADP + AMP (R00185, EC 2.7.1.20). Catalysed by adenosine kinase: CNQ36_09615.
- Adenosine <=> Adenine. Adenosine + Orthophosphate <=> Adenine + alpha-D-Ribose 1-phosphate (R01561, EC 2.4.2.1). Catalysed by purine-nucleoside phosphorylase: CNQ36_22175; purine-nucleoside/S-methyl-5'-thioadenosine phosphorylase / adenosine deaminase: CNQ36_09250.
- AMP <=> Adenine. AMP + Diphosphate <=> Adenine + 5-Phospho-alpha-D-ribose 1-diphosphate (R00190, EC 2.4.2.7). Catalysed by adenine phosphoribosyltransferase: CNQ36_06085.
- P1,P4-Bis(5'-adenosyl)tetraphosphate <=> ADP. ADP + ATP <=> Orthophosphate + P1,P4-Bis(5'-adenosyl)tetraphosphate (R00126, EC 2.7.7.53). Catalysed by ATP adenylyltransferase: CNQ36_06165, CNQ36_16675.
- ATP <=> 3',5'-Cyclic AMP. ATP <=> 3',5'-Cyclic AMP + Diphosphate (R00089, EC 4.6.1.1). Catalysed by adenylate cyclase: CNQ36_22230.
- 3',5'-Cyclic AMP <=> AMP. 3',5'-Cyclic AMP + H2O <=> AMP (R00191, EC 3.1.4.53). Catalysed by 3',5'-cyclic-AMP phosphodiesterase: CNQ36_25990.
- dATP <=> dADP. dATP + Pyruvate <=> dADP + Phosphoenolpyruvate (R01138, EC 2.7.1.40). Catalysed by pyruvate kinase: pyk.
- dADP <=> dAMP. ATP + dAMP <=> ADP + dADP (R01547, EC 2.7.4.3). Catalysed by adenylate kinase: CNQ36_21180.
- dAMP <=> Deoxyadenosine. dAMP + H2O <=> Deoxyadenosine + Orthophosphate (R02088, EC 3.1.3.5). Catalysed by 5'-nucleotidase: CNQ36_16155; 5'-nucleotidase: CNQ36_12920.
- Deoxyadenosine <=> Deoxyinosine. Deoxyadenosine + H2O <=> Deoxyinosine + Ammonia (R02556, EC 3.5.4.4). Catalysed by adenosine deaminase: CNQ36_20885, CNQ36_22100, CNQ36_31915.
- Deoxyadenosine <=> Adenine. Deoxyadenosine + Orthophosphate <=> Adenine + 2-Deoxy-D-ribose 1-phosphate (R02557, EC 2.4.2.1). Catalysed by purine-nucleoside phosphorylase: CNQ36_22175.
- Methanesulfonic acid <=> Sulfite. Methanesulfonic acid + Reduced FMN + Oxygen <=> FMN + Sulfite + H2O + Formaldehyde (R10206, EC 1.14.14.34, 1.14.14.5). Catalysed by FMN reductase: CNQ36_19995.
- L-Methionine <=> Methanethiol. L-Methionine + H2O <=> Methanethiol + Ammonia + 2-Oxobutanoate (R00654, EC 4.4.1.11). Catalysed by methionine-gamma-lyase: CNQ36_05100.
- Cob(I)yrinate a,c diamide <=> Adenosyl cobyrinate a,c diamide. Cob(I)yrinate a,c diamide + ATP <=> Adenosyl cobyrinate a,c diamide + Triphosphate (R05220, EC 2.5.1.17). Catalysed by cob(I)alamin adenosyltransferase: CNQ36_24510; cob(I)alamin adenosyltransferase: cobO.
- 1-(5'-Phosphoribosyl)-5-amino-4-imidazolecarboxamide <=> 5-Amino-4-imidazolecarboxyamide. 1-(5'-Phosphoribosyl)-5-amino-4-imidazolecarboxamide + Diphosphate <=> 5-Amino-4-imidazolecarboxyamide + 5-Phospho-alpha-D-ribose 1-diphosphate (R04378, EC 2.4.2.7). Catalysed by adenine phosphoribosyltransferase: CNQ36_06085.
- Hypoxanthine <=> Adenine. Adenine + H2O <=> Hypoxanthine + Ammonia (R01244, EC 3.5.4.2). Catalysed by adenine deaminase: CNQ36_11545.
- Hypoxanthine <=> Deoxyinosine. Deoxyinosine + Orthophosphate <=> Hypoxanthine + 2-Deoxy-D-ribose 1-phosphate (R02748, EC 2.4.2.1). Catalysed by purine-nucleoside phosphorylase: CNQ36_22175.
- IMP <=> Hypoxanthine. IMP + Diphosphate <=> Hypoxanthine + 5-Phospho-alpha-D-ribose 1-diphosphate (R01132, EC 2.4.2.8). Catalysed by hypoxanthine phosphoribosyltransferase: hpt.
- IMP <=> GMP. IMP + Ammonia + NADP+ <=> GMP + NADPH + H+ (R01134, EC 1.7.1.7). Catalysed by GMP reductase: CNQ36_05850.
- 3-Methyl-2-oxobutanoic acid <=> L-Valine. L-Valine + Pyruvate <=> 3-Methyl-2-oxobutanoic acid + L-Alanine (R01215, EC 2.6.1.66). Catalysed by alanine-synthesizing transaminase: CNQ36_22635, CNQ36_26650.
- 3-Methyl-2-oxobutanoic acid <=> L-Valine. L-Valine + H2O + NAD+ <=> 3-Methyl-2-oxobutanoic acid + Ammonia + NADH + H+ (R01434, EC 1.4.1.23). Catalysed by valine dehydrogenase (NAD+): CNQ36_16490.
- 3-Methyl-2-oxobutanoic acid <=> [Dihydrolipoyllysine-residue (2-methylpropanoyl)transferase] S-(2-methylpropanoyl)dihydrolipoyllysine. 3-Methyl-2-oxobutanoic acid + Enzyme N6-(lipoyl)lysine <=> [Dihydrolipoyllysine-residue (2-methylpropanoyl)transferase] S-(2-methylpropanoyl)dihydrolipoyllysine + CO2 (R01701, EC 1.2.4.4). Catalysed by 2-oxoisovalerate dehydrogenase E1 component subunit alpha: pdhA; 2-oxoisovalerate dehydrogenase E1 component subunit beta: CNQ36_17800, CNQ36_17865.
- 2-Oxobutanoate <=> 2-(alpha-Hydroxypropyl)thiamine diphosphate. 2-Oxobutanoate + Thiamin diphosphate <=> 2-(alpha-Hydroxypropyl)thiamine diphosphate + CO2 (R10996, EC 1.2.4.4). Catalysed by 2-oxoisovalerate dehydrogenase E1 component subunit alpha: pdhA; 2-oxoisovalerate dehydrogenase E1 component subunit beta: CNQ36_17800, CNQ36_17865.
- 2-(alpha-Hydroxypropyl)thiamine diphosphate <=> Enzyme N6-(S-propyldihydrolipoyl)lysine. 2-(alpha-Hydroxypropyl)thiamine diphosphate + Enzyme N6-(lipoyl)lysine <=> Enzyme N6-(S-propyldihydrolipoyl)lysine + Thiamin diphosphate (R10997, EC 1.2.4.4). Catalysed by 2-oxoisovalerate dehydrogenase E1 component subunit alpha: pdhA; 2-oxoisovalerate dehydrogenase E1 component subunit beta: CNQ36_17800, CNQ36_17865.
- (S)-3-Methyl-2-oxopentanoic acid <=> [Dihydrolipoyllysine-residue (2-methylpropanoyl)transferase] S-(2-methylbutanoyl)dihydrolipoyllysine. (S)-3-Methyl-2-oxopentanoic acid + Enzyme N6-(lipoyl)lysine <=> [Dihydrolipoyllysine-residue (2-methylpropanoyl)transferase] S-(2-methylbutanoyl)dihydrolipoyllysine + CO2 (R04225, EC 1.2.4.4). Catalysed by 2-oxoisovalerate dehydrogenase E1 component subunit alpha: pdhA; 2-oxoisovalerate dehydrogenase E1 component subunit beta: CNQ36_17800, CNQ36_17865.
- (S)-2-Methylbutanoyl-CoA <=> [Dihydrolipoyllysine-residue (2-methylpropanoyl)transferase] S-(2-methylbutanoyl)dihydrolipoyllysine. (S)-2-Methylbutanoyl-CoA + Enzyme N6-(dihydrolipoyl)lysine <=> CoA + [Dihydrolipoyllysine-residue (2-methylpropanoyl)transferase] S-(2-methylbutanoyl)dihydrolipoyllysine (R03174, EC 2.3.1.168). Catalysed by 2-oxoisovalerate dehydrogenase E2 component (dihydrolipoyl transacylase): CNQ36_17805, CNQ36_17870.
- alpha-D-Glucose <=> D-Fructose (R00878, EC 5.3.1.5). Catalysed by xylose isomerase: xylA (CNQ36_04610).
- D-Fructose <=> D-Fructose 6-phosphate. ATP + D-Fructose <=> ADP + D-Fructose 6-phosphate (R00760, EC 2.7.1.4). Catalysed by fructokinase: CNQ36_08550.
- D-Fructose 1-phosphate <=> Glycerone phosphate. D-Fructose 1-phosphate <=> Glycerone phosphate + D-Glyceraldehyde (R02568, EC 4.1.2.13). Catalysed by fructose-bisphosphate aldolase, class II: CNQ36_03960, CNQ36_18625.
- D-Fructose 1-phosphate <=> D-Fructose 1,6-bisphosphate. ATP + D-Fructose 1-phosphate <=> ADP + D-Fructose 1,6-bisphosphate (R13203, EC 2.7.1.56). Catalysed by 1-phosphofructokinase: pfkB (CNQ36_14640).
- D-Fructose <=> D-Fructose 1-phosphate. Protein N(pi)-phospho-L-histidine + D-Fructose <=> Protein histidine + D-Fructose 1-phosphate (R03232, EC 2.7.1.202). Catalysed by fructose PTS system EIIBC or EIIC component: CNQ36_14635.
- alpha-D-Glucose <=> beta-D-Glucose (R01602, EC 5.1.3.3). Catalysed by aldose 1-epimerase: CNQ36_10905, CNQ36_10975, CNQ36_18615.
- beta-D-Glucose <=> beta-D-Glucose 6-phosphate. ATP + beta-D-Glucose <=> ADP + beta-D-Glucose 6-phosphate (R01600, EC 2.7.1.2). Catalysed by glucokinase: CNQ36_04225, CNQ36_09480, CNQ36_15625, CNQ36_26770, CNQ36_27075.
- beta-D-Glucose <=> beta-D-Glucose 6-phosphate. Polyphosphate + beta-D-Glucose <=> Polyphosphate + beta-D-Glucose 6-phosphate (R02187, EC 2.7.1.63). Catalysed by polyphosphate glucokinase: CNQ36_22980.
- alpha-D-Glucose 6-phosphate <=> alpha-D-Glucose. Protein N(pi)-phospho-L-histidine + D-Glucose <=> Protein histidine + alpha-D-Glucose 6-phosphate (R02738, EC 2.7.1.199). Catalysed by sugar PTS system EIIA component: CNQ36_05510.
- CMP <=> Cytidine. CMP + H2O <=> Cytidine + Orthophosphate (R00511, EC 3.1.3.5). Catalysed by 5'-nucleotidase: CNQ36_16155; 5'-nucleotidase: CNQ36_12920.
- Uracil <=> Cytosine. Cytosine + H2O <=> Uracil + Ammonia (R00974, EC 3.5.4.1). Catalysed by cytosine/creatinine deaminase: CNQ36_20850; cytosine/creatinine deaminase: CNQ36_20115.
- CDP <=> CMP. ATP + CMP <=> ADP + CDP (R00512, EC 2.7.4.25). Catalysed by CMP/dCMP kinase: CNQ36_07480.
- D-Proline <=> 1-Pyrroline-2-carboxylate. D-Proline + Oxygen <=> 1-Pyrroline-2-carboxylate + Hydrogen peroxide (R02894, EC 1.4.3.3). Catalysed by D-amino-acid oxidase: CNQ36_30900.
- L-Serine <=> Dehydroalanine. L-Serine <=> Dehydroalanine + H2O (R00590, EC 4.3.1.17). Catalysed by L-serine dehydratase: CNQ36_25025.
- L-Serine <=> L-Cysteine. L-Serine + Hydrogen sulfide <=> L-Cysteine + H2O (R00891, EC 4.2.1.22). Catalysed by cystathionine beta-synthase: CNQ36_14065.
- L-Serine <=> 5,10-Methylenetetrahydromethanopterin. L-Serine + 5,6,7,8-Tetrahydromethanopterin <=> 5,10-Methylenetetrahydromethanopterin + Glycine + H2O (R09099, EC 2.1.2.1). Catalysed by glycine hydroxymethyltransferase: CNQ36_21790, CNQ36_24430, CNQ36_25030.
- D-Glycerate <=> 2-Hydroxy-3-oxopropanoate. D-Glycerate + NAD+ <=> 2-Hydroxy-3-oxopropanoate + NADH + H+ (R01745, EC 1.1.1.60). Catalysed by 2-hydroxy-3-oxopropionate reductase: CNQ36_26525.
- D-Glycerate <=> 2-Hydroxy-3-oxopropanoate. D-Glycerate + NADP+ <=> 2-Hydroxy-3-oxopropanoate + NADPH + H+ (R01747, EC 1.1.1.60). Catalysed by 2-hydroxy-3-oxopropionate reductase: CNQ36_26525.
- Chitin <=> N-Acetyl-D-glucosamine. Chitin + H2O <=> N-Acetyl-D-glucosamine + Chitin (R01206, EC 3.2.1.14). Catalysed by chitinase: CNQ36_05720, CNQ36_24490.
- Chitosan <=> D-Glucosaminide. Chitosan + H2O <=> D-Glucosaminide + Chitosan (R02833, EC 3.2.1.132). Catalysed by chitosanase: CNQ36_08950.
- Chitin <=> Chitobiose. Chitin + H2O <=> Chitobiose + Chitin (R02334, EC 3.2.1.14). Catalysed by chitinase: CNQ36_05720, CNQ36_24490.
- Chitobiose <=> N-Acetyl-D-glucosamine. Chitobiose + H2O <=> 2 N-Acetyl-D-glucosamine (R00022, EC 3.2.1.52). Catalysed by beta-N-acetylhexosaminidase: CNQ36_12530, CNQ36_30035; hexosaminidase: CNQ36_13355, CNQ36_21895.
- Uroporphyrinogen I <=> Coproporphyrinogen I. Uroporphyrinogen I <=> Coproporphyrinogen I + 4 CO2 (R04972, EC 4.1.1.37). Catalysed by uroporphyrinogen decarboxylase: CNQ36_25550.
- Protoporphyrin <=> Magnesium protoporphyrin. ATP + Protoporphyrin + Magnesium cation + H2O <=> ADP + Orthophosphate + Magnesium protoporphyrin + 2 H+ (R03877, EC 6.6.1.1). Catalysed by magnesium chelatase subunit D: CNQ36_07970.
- Heme <=> Heme O. Heme + H2O + trans,trans-Farnesyl diphosphate <=> Heme O + Diphosphate (R07411, EC 2.5.1.141). Catalysed by heme o synthase: CNQ36_08395.
- Heme O <=> Heme A. Heme O + H2O + 2 Acceptor <=> Heme A + 2 Reduced acceptor (R07412, EC 1.17.99.9). Catalysed by heme a synthase: CNQ36_08375.
- Heme <=> Biliverdin. Heme + 6 Reduced ferredoxin + 3 Oxygen + 6 H+ <=> Biliverdin + Fe2+ + CO + 6 Oxidized ferredoxin + 3 H2O (R11579, EC 1.14.15.20). Catalysed by heme oxygenase (biliverdin-producing, ferredoxin): CNQ36_10065.
- Hydroxyproline <=> L-1-Pyrroline-3-hydroxy-5-carboxylate. Hydroxyproline + NAD+ <=> L-1-Pyrroline-3-hydroxy-5-carboxylate + NADH + H+ (R03291, EC 1.5.1.2). Catalysed by pyrroline-5-carboxylate reductase: proC.
- Hydroxyproline <=> L-1-Pyrroline-3-hydroxy-5-carboxylate. Hydroxyproline + NADP+ <=> L-1-Pyrroline-3-hydroxy-5-carboxylate + NADPH + H+ (R03293, EC 1.5.1.2). Catalysed by pyrroline-5-carboxylate reductase: proC.
- L-Proline <=> D-Proline (R01255, EC 5.1.1.4). Catalysed by proline racemase: CNQ36_31440.
- alpha-D-Ribose 1-phosphate <=> D-Ribose 5-phosphate (R01057, EC 5.4.2.2). Catalysed by phosphoglucomutase: CNQ36_32660.
- UMP <=> Uridine. UMP + H2O <=> Uridine + Orthophosphate (R00963, EC 3.1.3.5). Catalysed by 5'-nucleotidase: CNQ36_16155; 5'-nucleotidase: CNQ36_12920.
- Thiamin diphosphate <=> Thiamin monophosphate. Thiamin diphosphate + H2O <=> Thiamin monophosphate + Orthophosphate (R00615, EC 3.6.1.-). Catalysed by ribosome biogenesis GTPase / thiamine phosphate phosphatase: rsgA.
- Thiamin diphosphate <=> Thiamin triphosphate. Thiamin diphosphate + ADP <=> Thiamin triphosphate + AMP (R11319, EC 2.7.4.3). Catalysed by adenylate kinase: CNQ36_21180.
- 1-Phosphatidyl-D-myo-inositol <=> Inositol 1-phosphate. 1-Phosphatidyl-D-myo-inositol + H2O <=> Inositol 1-phosphate + 1,2-Diacyl-sn-glycerol (R03332, EC 3.1.4.3). Catalysed by phospholipase C: CNQ36_30695.
- Inositol 1-phosphate <=> myo-Inositol. Inositol 1-phosphate + H2O <=> myo-Inositol + Orthophosphate (R01185, EC 3.1.3.25). Catalysed by myo-inositol-1(or 4)-monophosphatase: CNQ36_29240.
- myo-Inositol <=> 2,4,6/3,5-Pentahydroxycyclohexanone. myo-Inositol + NAD+ <=> 2,4,6/3,5-Pentahydroxycyclohexanone + NADH + H+ (R01183, EC 1.1.1.18). Catalysed by myo-inositol 2-dehydrogenase / D-chiro-inositol 1-dehydrogenase: CNQ36_03770, CNQ36_03775, CNQ36_26745.
- 2,4,6/3,5-Pentahydroxycyclohexanone <=> 3D-3,5/4-Trihydroxycyclohexane-1,2-dione. 2,4,6/3,5-Pentahydroxycyclohexanone <=> 3D-3,5/4-Trihydroxycyclohexane-1,2-dione + H2O (R02782, EC 4.2.1.44). Catalysed by inosose dehydratase: CNQ36_03780.
- 3D-3,5/4-Trihydroxycyclohexane-1,2-dione <=> 5-Deoxy-D-glucuronate. 3D-3,5/4-Trihydroxycyclohexane-1,2-dione + H2O <=> 5-Deoxy-D-glucuronate (R08603, EC 3.7.1.22). Catalysed by 3D-(3,5/4)-trihydroxycyclohexane-1,2-dione acylhydrolase (decyclizing): iolD (CNQ36_03815).
- 5-Deoxy-D-glucuronate <=> 2-Deoxy-5-keto-D-gluconic acid (R08503, EC 5.3.1.30). Catalysed by 5-deoxy-glucuronate isomerase: iolB (CNQ36_03810).
- Triacylated phosphatidyl-myo-inositol dimannoside <=> Triacylated phosphatidyl-myo-inositol trimannoside. GDP-D-mannose + Triacylated phosphatidyl-myo-inositol dimannoside <=> GDP + Triacylated phosphatidyl-myo-inositol trimannoside (R11994, EC 2.4.1.-). Catalysed by alpha-1,6-mannosyltransferase: CNQ36_05630.
- Menaquinone <=> Menaquinol. Menaquinone + H+ + NADH <=> Menaquinol + NAD+ (R02964, EC 1.6.5.2). Catalysed by NAD(P)H dehydrogenase (quinone): CNQ36_01545, CNQ36_20650.
- 2-Polyprenyl-6-methoxy-1,4-benzoquinone <=> 2-Polyprenyl-3-methyl-6-methoxy-1,4-benzoquinone. 2-Polyprenyl-6-methoxy-1,4-benzoquinone + S-Adenosyl-L-methionine <=> 2-Polyprenyl-3-methyl-6-methoxy-1,4-benzoquinone + S-Adenosyl-L-homocysteine (R08774). Catalysed by demethylmenaquinone methyltransferase / 2-methoxy-6-polyprenyl-1,4-benzoquinol methylase: CNQ36_20410, CNQ36_22920.
- Links Ubiquinol and Ubiquinone. 2 Ubiquinol + Oxygen + 4 H+ <=> 2 Ubiquinone + 2 H2O + 4 H+ (R11325, EC 7.1.1.7). Catalysed by cytochrome bd ubiquinol oxidase subunit I: CNQ36_17200; cytochrome bd ubiquinol oxidase subunit II: cydB (CNQ36_17195).
- L-Homocysteine <=> L-Methionine. S-Methyl-L-methionine + L-Homocysteine <=> 2 L-Methionine (R11063, EC 2.1.1.10). Catalysed by homocysteine S-methyltransferase: CNQ36_26215.
- meso-2,6-Diaminoheptanedioate <=> UDP-N-acetylmuramoyl-L-alanyl-gamma-D-glutamyl-meso-2,6-diaminopimelate. ATP + UDP-N-acetylmuramoyl-L-alanyl-D-glutamate + meso-2,6-Diaminoheptanedioate <=> ADP + Orthophosphate + UDP-N-acetylmuramoyl-L-alanyl-gamma-D-glutamyl-meso-2,6-diaminopimelate (R02788, EC 6.3.2.13). Catalysed by UDP-N-acetylmuramoyl-L-alanyl-D-glutamate--2,6-diaminopimelate ligase: CNQ36_09290.
- UDP-N-acetylmuramoyl-L-alanyl-gamma-D-glutamyl-meso-2,6-diaminopimelate <=> UDP-N-acetylmuramoyl-L-alanyl-D-glutamyl-6-carboxy-L-lysyl-D-alanyl-D-alanine. ATP + UDP-N-acetylmuramoyl-L-alanyl-gamma-D-glutamyl-meso-2,6-diaminopimelate + D-Alanyl-D-alanine <=> ADP + Orthophosphate + UDP-N-acetylmuramoyl-L-alanyl-D-glutamyl-6-carboxy-L-lysyl-D-alanyl-D-alanine (R04617, EC 6.3.2.10). Catalysed by UDP-N-acetylmuramoyl-tripeptide--D-alanyl-D-alanine ligase: CNQ36_09285.
- UDP-N-acetylmuramoyl-L-alanyl-D-glutamyl-6-carboxy-L-lysyl-D-alanyl-D-alanine <=> Undecaprenyl-diphospho-N-acetylmuramoyl-L-alanyl-D-glutamyl-meso-2,6-diaminopimeloyl-D-alanyl-D-alanine. UDP-N-acetylmuramoyl-L-alanyl-D-glutamyl-6-carboxy-L-lysyl-D-alanyl-D-alanine + di-trans,poly-cis-Undecaprenyl phosphate <=> UMP + Undecaprenyl-diphospho-N-acetylmuramoyl-L-alanyl-D-glutamyl-meso-2,6-diaminopimeloyl-D-alanyl-D-alanine (R05630, EC 2.7.8.13). Catalysed by phospho-N-acetylmuramoyl-pentapeptide-transferase: CNQ36_09280.
- Undecaprenyl-diphospho-N-acetylmuramoyl-L-alanyl-D-glutamyl-meso-2,6-diaminopimeloyl-D-alanyl-D-alanine <=> Undecaprenyl-diphospho-N-acetylmuramoyl-(N-acetylglucosamine)-L-alanyl-D-glutamyl-meso-2,6-diaminopimeloyl-D-alanyl-D-alanine. Undecaprenyl-diphospho-N-acetylmuramoyl-L-alanyl-D-glutamyl-meso-2,6-diaminopimeloyl-D-alanyl-D-alanine + UDP-N-acetyl-alpha-D-glucosamine <=> Undecaprenyl-diphospho-N-acetylmuramoyl-(N-acetylglucosamine)-L-alanyl-D-glutamyl-meso-2,6-diaminopimeloyl-D-alanyl-D-alanine + UDP (R05032, EC 2.4.1.227). Catalysed by UDP-N-acetylglucosamine--N-acetylmuramyl-(pentapeptide) pyrophosphoryl-undecaprenol N-acetylglucosamine transferase: murG (CNQ36_09265).
- Sucrose <=> D-Glucose + D-Fructose. Sucrose + H2O <=> D-Fructose + D-Glucose (R00801, EC 3.2.1.20). Catalysed by alpha-glucosidase: CNQ36_05530, CNQ36_08450, CNQ36_09920, CNQ36_18025, CNQ36_30655.
- alpha,alpha-Trehalose <=> D-Glucose. alpha,alpha-Trehalose + H2O <=> 2 D-Glucose (R00010, EC 3.2.1.28). Catalysed by alpha,alpha-trehalase: CNQ36_03465.
- alpha,alpha-Trehalose <=> D-Glucose. alpha,alpha-Trehalose + Orthophosphate <=> D-Glucose + beta-D-Glucose 1-phosphate (R02727, EC 2.4.1.64). Catalysed by alpha,alpha-trehalose phosphorylase: CNQ36_02475.
- UDP-glucose <=> alpha,alpha'-Trehalose 6-phosphate. UDP-glucose + alpha-D-Glucose 6-phosphate <=> UDP + alpha,alpha'-Trehalose 6-phosphate (R02737, EC 2.4.1.15). Catalysed by trehalose 6-phosphate synthase: CNQ36_15600.
- alpha,alpha'-Trehalose 6-phosphate <=> alpha,alpha-Trehalose. alpha,alpha'-Trehalose 6-phosphate + H2O <=> alpha,alpha-Trehalose + Orthophosphate (R02778, EC 3.1.3.12). Catalysed by trehalose 6-phosphate phosphatase: otsB (CNQ36_15605).
- Cellulose <=> Cellobiose. Cellulose + H2O <=> Cellulose + Cellobiose (R02886, EC 3.2.1.91). Catalysed by cellulose 1,4-beta-cellobiosidase: CNQ36_27490.
- Cellobiose <=> D-Glucose. Cellobiose + H2O <=> 2 D-Glucose (R00306, EC 3.2.1.21). Catalysed by beta-glucosidase: CNQ36_28425; beta-glucosidase: CNQ36_00430, CNQ36_02080, CNQ36_03575, CNQ36_11490, CNQ36_12730, CNQ36_30235.
- Cellulose <=> Cellodextrin. Cellulose + H2O <=> Cellulose + Cellodextrin (R11307, EC 3.2.1.4). Catalysed by endoglucanase: CNQ36_02730, CNQ36_05815, CNQ36_12910.
- Cellodextrin <=> Cellobiose. Cellodextrin + (n-2) H2O <=> (n-2) D-Glucose + Cellobiose (R02887, EC 3.2.1.21). Catalysed by beta-glucosidase: CNQ36_28425; beta-glucosidase: CNQ36_00430, CNQ36_02080, CNQ36_03575, CNQ36_11490, CNQ36_12730, CNQ36_30235.
